AGORA2 Enterococcus faecalis DS16: genome-scale metabolic model of Enterococcus faecalis DS16 (version 2.01)
AGORA2 reconstructs the metabolism of human-associated microbes: drafts from KBase/ModelSEED refined with the DEMETER pipeline (Heinken et al. 2023, PMID 36658342).

The model has 1240 reactions, 1065 metabolites and 774 genes. Metabolites by compartment: cytosol 900, extracellular space 165.

Subsystems (reactions, genes):
- Exchange/demand reaction: 180, 118
- Transport, extracellular: 176, 181
- Glycerophospholipid metabolism: 155, 20
- Fatty acid synthesis: 109, 6
- Nucleotide interconversion: 70, 35
- Cell wall biosynthesis: 64, 27
- Glycolysis/gluconeogenesis: 30, 35
- Ubiquinone and other terpenoid-quinone biosynthesis: 24, 11
- Folate metabolism: 22, 15
- Pyrimidine synthesis: 22, 16
- Pentose phosphate pathway: 21, 18
- Peptide metabolism: 18, 2
- Pyruvate metabolism: 17, 22
- Valine, leucine, and isoleucine metabolism: 16, 8
- Pyrimidine catabolism: 16, 12
- Arginine and proline metabolism: 15, 19
- Purine catabolism: 12, 12
- Methionine and cysteine metabolism: 12, 18
- Glycine, serine, alanine, and threonine metabolism: 12, 11
- Terpenoid backbone biosynthesis: 12, 5
- Vitamin B12 metabolism: 11, 1
- Purine synthesis: 11, 13
- Reactions with no subsystem: 11, 10
- Phenylalanine metabolism: 11, 13
- NAD metabolism: 11, 9
- Aminosugar metabolism: 10, 13
- Starch and sucrose metabolism: 10, 9
- Fructose and mannose metabolism: 10, 8
- Inositol phosphate metabolism: 9, 6
- CoA synthesis: 9, 9
- Thiamine metabolism: 9, 10
- Galactose metabolism: 8, 13
- Lysine metabolism: 7, 6
- Glutamate metabolism: 7, 8
- Heme synthesis: 7, 2
- Pentose and glucuronate interconversions: 6, 7
- Alanine and aspartate metabolism: 6, 7
- Drug metabolism: 6, 7
- Tyrosine metabolism: 5, 6
- Squalene and cholesterol synthesis: 5, 5
- Vitamin B2 metabolism: 5, 5
- Vitamin B6 metabolism: 4, 5
- Propanoate metabolism: 4, 4
- Nucleotide salvage pathway: 4, 4
- Glutathione metabolism: 4, 4
- Citric acid cycle: 4, 6
- Cholesterol metabolism: 4, 5
- Urea cycle: 4, 2
- Fatty acid oxidation: 3, 5
- Butanoate metabolism: 3, 2
- Plant polysaccharide degradation: 3, 0
- Glyoxylate and dicarboxylate metabolism: 3, 2
- ROS detoxification: 3, 3
- Nucleotide sugar metabolism: 2, 2
- tRNA Charging: 2, 1
- Selenoamino acid metabolism: 2, 2
- Unassigned: 2, 5
- Benzoate degradation: 1, 1
- Aminobenzoate degradation: 1, 1
- Ascorbate and aldarate metabolism: 1, 1
- Biotin metabolism: 1, 3
- Heparan sulfate degradation: 1, 1
- Tetrahydrobiopterin metabolism: 1, 1
- Miscellaneous: 1, 0
- Oxidative phosphorylation: 1, 1
- Lipoate metabolism: 1, 2
- Lipopolysaccharide biosynthesis: 1, 1
- Others: 1, 1
- Sulfur metabolism: 1, 2